VITAMIN A METABOLISM in an organism or community that the file does not name
Subsystem of BC05_46 (blhansen/GEM_method_review), a genome-scale metabolic model of an organism or community that the file does not name. It holds 7 reactions and 3 genes.
The model file names no subsystems; reactions are grouped by the subsystem or pathway that their identifiers have in BiGG, VMH, KEGG or MetaCyc, so a group may be only a fragment of its pathway.

1. beta-Carotene dioxygenase (BCDO), EC 1.13.11.63, 1.14.99.36
   beta-carotene + dioxygen => 2 All-trans-Retinal  (cytoplasm)
   Genes: HGNC:13815

2. retinal dehydrogenase (NADPH) (RADH2)
   water + NADP(3-) + All-trans-Retinal => 2 proton + NADPH(4-) + all-trans-retinoate  (cytoplasm)

3. 4-oxo-retinoic acid formation (oxidation) (ORETNF)
   dioxygen + 2 all-trans-retinoate => 4 proton + 2 4-oxo-retinoic acid  (cytoplasm)

4. retinol isomerase (13-cis) (RETI3)
   All-trans-Retinol <=> 13-cis-retinol  (cytoplasm)

5. retinol dehydrogenase (13-cis,NADH) (RDH4)
   NAD(1-) + 13-cis-retinol <=> proton + NADH(2-) + 13-cis-retinal  (cytoplasm)
   Genes: HGNC:9940

6. retinal dehydrogenase (NADPH) (RADH4)
   water + NADP(3-) + 13-cis-retinal => isotretinoin + 2 proton + NADPH(4-)  (cytoplasm)

7. RE2147 (RE2147C)
   isotretinoin + proton + UDP-alpha-D-glucuronate(3-) => 1-O-all-trans-retinoyl-beta-glucuronic acid + UDP(3-)  (cytoplasm)
   Genes: HGNC:12530